pyrimidine ribonucleosides salvage I in an organism or community that the file does not name
Subsystem of 2_gapfilling_blastp (AuReMe/MeneVal), a genome-scale metabolic model of an organism or community that the file does not name. It holds 3 reactions and 3 genes.

1. Cytidine deaminase (CYTIDEAM2-RXN)
   H+ + cytidine + H2O -> uridine + ammonium  (cytosol)
   Genes: (c2675) or (c3082)

2. Uridine kinase (URIDINEKIN-RXN)
   ATP + uridine -> H+ + UMP + ADP  (cytosol)
   Genes: c2593

3. Uridine kinase (CYTIKIN-RXN)
   cytidine + ATP -> CMP + ADP + H+  (cytosol)
   Genes: c2593